Isoquinoline alkaloid biosynthesis in Prochlorococcus marinus (strain AS9601)
Subsystem of Path2Models BMID000000140632, a genome-scale metabolic model of Prochlorococcus marinus (strain AS9601). It holds 2 reactions and 2 genes.
The model assigns no subsystems; reactions are grouped by the KEGG pathway of their KEGG reaction, so a group may be only a fragment of its pathway. Arrows are two-way because the pipeline did not curate directions.

1. L-tyrosine:2-oxoglutarate aminotransferase (MNXR32524_i), EC 2.6.1.1, 2.6.1.5, 2.6.1.57, 2.6.1.9
   2-oxoglutarate + L-tyrosine zwitterion ⇌ 3-(4-hydroxyphenyl)pyruvate + L-glutamate  (intracellular)
   Genes: A9601_07291 or A9601_02041

2. L-Tyrosine:oxygen oxidoreductase (deaminating) (MNXR14134_i), EC 1.4.3.2
   H(+) + H2O + dioxygen + L-tyrosine zwitterion ⇌ H(+) + NH4(+) + 3-(4-hydroxyphenyl)pyruvate + hydrogen peroxide  (intracellular)
   Genes: A9601_02041 or A9601_07291

Genes: A9601_07291, A9601_02041